# Cardiolipin Biosynthesis CL(18:1(9Z)/18:2(9Z,12Z)/20:4(5Z,8Z,11Z,14Z)/18:0) (SMP0214891)

Organism: Homo sapiens
Category: Metabolite Pathway / Metabolic

## Summary
Cardiolipin (CL) is an important component of the inner mitochondrial membrane where it constitutes about 20% of the total lipid composition. It is essential for the optimal function of numerous enzymes that are involved in mitochondrial energy metabolism (Wikipedia). Cardiolipin biosynthesis occurs mainly in the mitochondria, but there also exists an alternative synthesis route for CDP-diacylglycerol that takes place in the endoplasmic reticulum. This second route may supplement this pathway. All membrane-localized enzymes are coloured dark green in the image. First, dihydroxyacetone phosphate (or glycerone phosphate) from glycolysis is used by the cytosolic enzyme glycerol-3-phosphate dehydrogenase [NAD(+)] to synthesize sn-glycerol 3-phosphate. Second, the mitochondrial outer membrane enzyme glycerol-3-phosphate acyltransferase esterifies an acyl-group to the sn-1 position of sn-glycerol 3-phosphate to form 1-acyl-sn-glycerol 3-phosphate (lysophosphatidic acid or LPA). Third, the enzyme 1-acyl-sn-glycerol-3-phosphate acyltransferase converts LPA into phosphatidic acid (PA or 1,2-diacyl-sn-glycerol 3-phosphate) by esterifying an acyl-group to the sn-2 position of the glycerol backbone. PA is then transferred to the inner mitochondrial membrane to continue cardiolipin synthesis. Fourth, magnesium-dependent phosphatidate cytidylyltransferase catalyzes the conversion of PA into CDP-diacylglycerol. Fifth, CDP-diacylglycerol--glycerol-3-phosphate 3-phosphatidyltransferase synthesizes phosphatidylglycerophosphate (PGP). Sixth, phosphatidylglycerophosphatase and protein-tyrosine phosphatase dephosphorylates PGP to form phosphatidylglycerol (PG). Last, cardiolipin synthase catalyzes the synthesis of cardiolipin by transferring a phosphatidyl group from a second CDP-diacylglycerol to PG. It requires a divalent metal cation cofactor.

## Reactions among these elements
1. Dihydroxyacetone phosphate + NADH => Glycerol 3-phosphate + NAD; catalysed by Glycerol-3-phosphate dehydrogenase [NAD(+)], cytoplasmic (GPD1)
2. Oleoyl-CoA + Glycerol 3-phosphate => Coenzyme A + LysoPA(18:1(9Z)/0:0); catalysed by Glycerol-3-phosphate acyltransferase (GPAM), glycerol-3-phosphate acyltransferase
3. LysoPA(18:1(9Z)/0:0) + Linoleoyl-CoA => PA(18:1(9Z)/18:2(9Z,12Z)) + Coenzyme A; catalysed by 1-Acyl-sn-glycerol-3-phosphate acyltransferase epsilon (AGPAT5)
4. Cytidine triphosphate + PA(18:1(9Z)/18:2(9Z,12Z)) => Pyrophosphate + CDP-DG(18:1(9Z)/18:2(9Z,12Z)); catalysed by Phosphatidate cytidylyltransferase 2 (CDS2)
5. CDP-DG(18:1(9Z)/18:2(9Z,12Z)) + Glycerol 3-phosphate => PGP(18:1(9Z)/18:2(9Z,12Z)) + Cytidine monophosphate; catalysed by CDP-diacylglycerol--glycerol-3-phosphate 3-phosphatidyltransferase, mitochondrial (PGS1)

## Proteins
Glycerol-3-phosphate dehydrogenase [NAD(+)], cytoplasmic (GPD1, P21695); 1-Acyl-sn-glycerol-3-phosphate acyltransferase epsilon (AGPAT5, Q9NUQ2); Phosphatidate cytidylyltransferase 2 (CDS2, O95674); CDP-diacylglycerol--glycerol-3-phosphate 3-phosphatidyltransferase, mitochondrial (PGS1, Q32NB8); Phosphatidylglycerophosphatase and protein-tyrosine phosphatase 1 (PTPMT1, Q8WUK0); Cardiolipin synthase (CRLS1, Q9UJA2); Glycerol-3-phosphate acyltransferase

## Genes in the diagram
GPAM

## Metabolites
CDP-DG(18:1(9Z)/18:2(9Z,12Z)); CDP-DG(20:4(5Z,8Z,11Z,14Z)/18:0); Coenzyme A; Cytidine monophosphate; Cytidine triphosphate; Dihydroxyacetone phosphate; Glycerol 3-phosphate; Hydrogen Ion; Linoleoyl-CoA; LysoPA(18:1(9Z)/0:0); NAD; NADH; Oleoyl-CoA; PA(18:1(9Z)/18:2(9Z,12Z)); PG(16:0/16:0); PGP(18:1(9Z)/18:2(9Z,12Z)); Phosphate; Pyrophosphate; Water

## References
PMID 16678169, PMID 21173190, PMID 22409430, PMID 16460752, PMID 24549054, PMID 7772607, PMID 14702039, PMID 17974005